Murein Recycling in an organism that the file does not name
Subsystem of combine_halo_meta100_iML1515_gap_fill_with_core_biomass_without_missing_genes (Halo-GEM), a genome-scale metabolic model of an organism that the file does not name. It holds 23 reactions and 14 genes.

- L-alanyl-L-glutamate + H2O => L-glutamate + L-alanine in the cytosol. L-alanyl-gamma-L-glutamate peptidase (EC 3.4.13.18), encoded by g1240. Rhea 29335, 29336; MetaNetX MNXR101011.
- H2O + Three disacharide linked murein units (tetrapeptide crosslinked tetrapeptide (A2pm->D-ala) & tetrapeptide corsslinked tetrapeptide (A2pm->D-ala)) (middle of chain) => Three disacharide linked murein units (tetrapeptide crosslinked tetrapeptide (A2pm->D-ala), one uncrosslinked tetrapaptide) (middle of chain) in the cytosol. Murein D,D-endopeptidase (murein4px4px4p) (periplasm), encoded by g2864 or g2246 or g3061. MetaNetX MNXR101437.
- Three disacharide linked murein units (tetrapeptide crosslinked tetrapeptide (A2pm->D-ala), one uncrosslinked tetrapaptide) (middle of chain) => N-Acetyl-D-glucosamine(anhydrous)N-Acetylmuramyl-tetrapeptide + Two disacharide linked murein units, tetrapeptide corsslinked tetrapeptide (A2pm->D-ala) (middle of chain) in the cytosol. Murein lytic transglycosylase (murein4px4p4p) (periplasm), encoded by g1180 or g3773 or g3563 or g0417 or g0317. MetaNetX MNXR101629.
- N-Acetyl-D-glucosamine(anhydrous)N-Acetylmuramyl-tetrapeptide + H2O => L-alanine-D-glutamate-meso-2,6-diaminoheptanedioate-D-alanine + N-Acetyl-D-glucosamine(anhydrous)N-Acetylmuramic acid in the cytosol. N-Acetyl-D-glucosamine(anhydrous)N-Acetylmuramyl-tetrapeptide amidase, encoded by g1144. MetaNetX MNXR95546.
- L-alanine-D-glutamate-meso-2,6-diaminoheptanedioate-D-alanine + H2O => D-alanine + L-alanine-D-glutamate-meso-2,6-diaminoheptanedioate in the cytosol. Tetrapeptide L,D-carboxypeptidase (periplasm), encoded by g3061. MetaNetX MNXR95049.
- ATP + L-alanine-D-glutamate-meso-2,6-diaminoheptanedioate + UDP-N-acetyl-alpha-D-muramate => ADP + H+ + phosphate + UDP-N-acetylmuramoyl-L-alanyl-D-gamma-glutamyl-meso-2,6-diaminopimelate in the cytosol. UDP-N-acetylmuramate:L-alanyl-gamma-D-glutamyl-meso-diaminopimelate ligase, encoded by g3551. MetaNetX MNXR105115.
- ATP + L-alanine-D-glutamate-meso-2,6-diaminoheptanedioate-D-alanine + UDP-N-acetyl-alpha-D-muramate => ADP + H+ + phosphate + UDP-N-acetylmuramoyl-L-alanyl-D-gamma-glutamyl-meso-2,6-diaminopimelate-D-alanine in the cytosol. UDP-N-acetylmuramate:L-alanyl-gamma-D-glutamyl-meso-diaminopimelate-D-alanine ligase, encoded by g3551. MetaNetX MNXR105117.
- H2O + N-Acetyl-D-glucosamine(anhydrous)N-Acetylmuramic acid => N-Acetyl-D-glucosamine + 1,6-anhydrous-N-Acetylmuramate in the cytosol. N-Acetyl-D-glucosamine(anhydrous)N-Acetylmuramyl beta -1,4-N-acetylglucosaminidase, encoded by g3682. MetaNetX MNXR95550.
- ATP + H2O + 1,6-anhydrous-N-Acetylmuramate => ADP + H+ + N-acetylmuramate 6-phosphate in the cytosol. 1,6-anhydrous-N-Acetylmuramate kinase, encoded by g2321. MetaNetX MNXR95840.
- N-Acetyl-D-glucosamine(anhydrous)N-Acetylmuramyl-tetrapeptide + H2O => L-alanine-D-glutamate-meso-2,6-diaminoheptanedioate-D-alanine + N-Acetyl-D-glucosamine(anhydrous)N-Acetylmuramic acid in the cytosol. N-Acetyl-D-glucosamine(anhydrous)N-Acetylmuramyl-tetrapeptide amidase (periplasm), encoded by g0433. MetaNetX MNXR95546.
- N-Acetyl-D-glucosamine(anhydrous)N-Acetylmuramyl-tetrapeptide + H2O => N-Acetyl-D-glucosamine(anhydrous)N-Acetylmuramyl-tripeptide + D-alanine in the cytosol. N-Acetyl-D-glucosamine(anhydrous)N-Acetylmuramyl-tetrapeptide L,D-carboxypeptidase (periplasmic), encoded by g3061. MetaNetX MNXR95547.
- N-Acetyl-D-glucosamine(anhydrous)N-Acetylmuramyl-tripeptide + H2O => L-alanine-D-glutamate-meso-2,6-diaminoheptanedioate + N-Acetyl-D-glucosamine(anhydrous)N-Acetylmuramic acid in the cytosol. N-Acetyl-D-glucosamine(anhydrous)N-Acetylmuramyl-tripeptide amidase, encoded by g1144. MetaNetX MNXR95543.
- N-Acetyl-D-glucosamine(anhydrous)N-Acetylmuramyl-tripeptide + H2O => L-alanine-D-glutamate-meso-2,6-diaminoheptanedioate + N-Acetyl-D-glucosamine(anhydrous)N-Acetylmuramic acid in the cytosol. N-Acetyl-D-glucosamine(anhydrous)N-Acetylmuramyl-tripeptide amidase (periplasm), encoded by g0433. MetaNetX MNXR95543.
- N-Acetyl-D-glucosamine(anhydrous)N-Acetylmuramyl-tripeptide + H2O => 1,6-anhydrous-N-Acetylmuramyl-tripeptide + N-Acetyl-D-glucosamine in the cytosol. N-Acetyl-D-glucosamine(anhydrous)N-Acetylmuramyl-tripeptide beta -1,4-N-acetylglucosaminidase, encoded by g3682. MetaNetX MNXR95544.
- 1,6-anhydrous-N-Acetylmuramyl-tripeptide + H2O => L-alanine-D-glutamate-meso-2,6-diaminoheptanedioate + 1,6-anhydrous-N-Acetylmuramate in the cytosol. Anhydrous-N-Acetylmuramyl-tripeptide amidase, encoded by g1144. MetaNetX MNXR95792.
- N-Acetyl-D-glucosamine(anhydrous)N-Acetylmuramyl-tetrapeptide + H2O => N-Acetyl-D-glucosamine + 1,6-anhydrous-N-Acetylmuramyl-tetrapeptide in the cytosol. N-Acetyl-D-glucosamine(anhydrous)N-Acetylmuramyl-tetrapeptide beta -1,4-N-acetylglucosaminidase, encoded by g3682. MetaNetX MNXR95548.
- H2O + 1,6-anhydrous-N-Acetylmuramyl-tetrapeptide => L-alanine-D-glutamate-meso-2,6-diaminoheptanedioate-D-alanine + 1,6-anhydrous-N-Acetylmuramate in the cytosol. Anhydrous-N-Acetylmuramyl-tetrapeptide amidase, encoded by g1144. MetaNetX MNXR95793.
- H2O + Two disacharide linked murein units, tetrapeptide corsslinked tetrapeptide (A2pm->D-ala) (middle of chain) => Two linked disacharide tetrapeptide murein units (uncrosslinked, middle of chain) in the cytosol. Murein D,D-endopeptidase (murein4px4p) (periplasm), encoded by g2864 or g2246 or g3061. MetaNetX MNXR101434.
- Two linked disacharide tetrapeptide murein units (uncrosslinked, middle of chain) => 2 N-Acetyl-D-glucosamine(anhydrous)N-Acetylmuramyl-tetrapeptide in the cytosol. Murein lytic transglycosylase (murein4p4p) (periplasm), encoded by g1180 or g3773 or g3563 or g0417 or g0317. MetaNetX MNXR101626.
- Two disacharide linked murein units, tripeptide crosslinked tetrapeptide (A2pm->D-ala) (middle of chain) + H2O => Two linked disacharide tetrapeptide and tripeptide murein units (uncrosslinked, middle of chain) in the cytosol. Murein D,D-endopeptidase (murein3px4p) (periplasm), encoded by g2864 or g2246 or g3061. MetaNetX MNXR101435.
- Two linked disacharide tetrapeptide and tripeptide murein units (uncrosslinked, middle of chain) => N-Acetyl-D-glucosamine(anhydrous)N-Acetylmuramyl-tripeptide + N-Acetyl-D-glucosamine(anhydrous)N-Acetylmuramyl-tetrapeptide in the cytosol. Murein lytic transglycosylase (murein4p3p) (periplasm), encoded by g1180 or g3773 or g3563 or g0417 or g0317. MetaNetX MNXR101627.
- Two disacharide linked murein units, pentapeptide crosslinked tetrapeptide (A2pm->D-ala) (middle of chain) + H2O => Two linked disacharide pentapeptide and tetrapeptide murein units (uncrosslinked, middle of chain) in the cytosol. Murein D,D-endopeptidase (murein5px4p) (periplasm), encoded by g2864 or g2246 or g3061. MetaNetX MNXR101436.
- Two linked disacharide tripeptide murein units (uncrosslinked, middle of chain) => 2 N-Acetyl-D-glucosamine(anhydrous)N-Acetylmuramyl-tripeptide in the cytosol. Murein lytic transglycosylase (murein3p3p) (periplasm), encoded by g1180 or g3773 or g3563 or g0417 or g0317. MetaNetX MNXR101628.

Genes: g1144, g1240, g0433, g2864, g2246, g3061, g2321, g3682, g1180, g3773, g3563, g0417, g0317, g3551